Path2Models BMID000000142722: Arachidonic acid metabolism
Organism: Escherichia coli UMNK88
4 reactions and 3 genes.
The model assigns no subsystems; reactions are grouped by the KEGG pathway of their KEGG reaction, so a group may be only a fragment of its pathway. Arrows are two-way because the pipeline did not curate directions.

reaction | equation | compartment | EC | gene rule | PMID
Glutathione: 15-HPETE oxidoreductase | 15(S)-HPETE(1-) + 2 glutathione <-> glutathione disulfide(2-) + H2O + 15(S)-HETE(1-) | intracellular | 1.11.1.9 | UMNK88_2173 | -
Glutathione: 5-HPETE oxidoreductase | 2 glutathione + 5(S)-HPTE <-> glutathione disulfide(2-) + H2O + 5-hydroxy-6E,8Z,11Z,14Z-icosatetraenoate | intracellular | 1.11.1.9 | UMNK88_2173 | -
Phosphatidylcholine 2-acylhydrolase | arachidonate + 1-acylglycerophosphocholine <-> a 1,2-diacyl-sn-glycero-3-phosphocholine + H2O | intracellular | 3.1.1.4 | UMNK88_4634 | -
(5-Glutamyl)-peptide:amino-acid 5-glutamyltransferase | H(+) + an L-amino acid + leukotriene C4 <-> 5-L-glutamyl amino acid + leukotriene D4 | intracellular | 2.3.2.2 | UMNK88_4215 | -

Genes: UMNK88_2173, UMNK88_4634, UMNK88_4215